Starch and sucrose metabolism in Escherichia coli ARS4 2123
Subsystem of AGORA2 Escherichia coli ARS4 2123, a genome-scale metabolic model of Escherichia coli ARS4 2123, version 2.01. It holds 27 reactions and 30 genes.

1. 1,4-beta-D-Glucan glucohydrolase, EC 3.2.1.21
   cellobiose + H2O → 2 D-glucose  (cytosol)
   Genes: WP_000871485.1

2. beta-glucosidase (methyl-alpha-D-glucoside), EC 3.2.1.21
   H2O + alpha-Methyl-D-glucoside ⇌ D-glucose + methanol  (cytosol)
   Genes: WP_000871485.1

3. beta-glucosidase, EC 3.2.1.21
   H2O + beta-Methylglucoside ⇌ D-glucose + methanol  (cytosol)
   Genes: WP_000871485.1

4. Maltose phosphorylase, EC 2.4.1.8
   Maltose + phosphate ⇌ beta D-Glucose 1-phosphate + D-glucose  (cytosol)
   Genes: ECARS42123_RS15320 and ECARS42123_RS15320

5. alpha,alpha-Trehalose:orthophosphate beta-D-glucosyltransferase, EC 2.4.1.64
   phosphate + Trehalose ⇌ beta D-Glucose 1-phosphate + D-glucose  (cytosol)
   Genes: ECARS42123_RS15320 and ECARS42123_RS15320

6. Sucrose:sucrose 1F-beta-D-fructosyltransferase
   2 Sucrose ⇌ 1F-beta-D-Fructosylsucrose + D-glucose  (cytosol)
   Genes: ECARS42123_RS18185 or WP_001346417.1

7. beta-glucoside kinase, cellobiose kinase
   ATP + cellobiose → 6-Phospho-beta-D-glucosyl-(1,4)-D-glucose + ADP + H+  (cytosol)
   Genes: WP_001116587.1 or ECARS42123_RS0123625

8. glycogen synthase (ADPGlc), EC 2.4.1.21
   ADP alpha-D-glucoside(2-) → ADP + Glycogen + H+  (cytosol)
   Genes: ECARS42123_RS05435

9. glycogen phosphorylase
   Glycogen + phosphate → D-Glucose 1-phosphate  (cytosol)
   Genes: (ECARS42123_RS05485 or WP_000081904.1) or (ECARS42123_RS05440 or WP_000993461.1)

10. 3 phospho D glyceroyl phosphate alpha D glucose 1 phosphate 6 phosphotransferase
   3-Phospho-D-glyceroyl phosphate + D-Glucose 1-phosphate → 3-Phospho-D-glycerate + Alpha-D-Glucose 1,6-bisphosphate  (cytosol)
   Genes: ECARS42123_RS03000

11. D Glucose 1 phosphate D glucose 1 phosphate 6 phosphotransferase irreversible
   2 D-Glucose 1-phosphate + H+ → Alpha-D-Glucose 1,6-bisphosphate + D-glucose  (cytosol)
   Genes: WP_000037562.1

12. Maltodextrin phosphorylase (maltopentaose), EC 2.4.1.1
   maltopentaose + phosphate ⇌ D-Glucose 1-phosphate + Maltotetraose  (cytosol)
   Genes: ECARS42123_RS05485 or WP_000081904.1

13. Maltodextrin phosphorylase (maltohexaose), EC 2.4.1.1
   Maltohexaose + phosphate ⇌ D-Glucose 1-phosphate + maltopentaose  (cytosol)
   Genes: WP_000081904.1 or ECARS42123_RS05485

14. Maltodextrin phosphorylase (maltoheptaose), EC 2.4.1.1
   maltoheptaose + phosphate ⇌ D-Glucose 1-phosphate + Maltohexaose  (cytosol)
   Genes: WP_000081904.1 or ECARS42123_RS05485

15. Amylomaltase (maltohexaose), EC 2.4.1.25
   Maltose + Maltohexaose → D-glucose + maltoheptaose  (cytosol)
   Genes: ECARS42123_RS05490

16. Amylomaltase (maltopentaose), EC 2.4.1.25
   Maltose + maltopentaose → D-glucose + Maltohexaose  (cytosol)
   Genes: ECARS42123_RS05490

17. Amylomaltase (maltotetraose), EC 2.4.1.25
   Maltose + Maltotetraose → D-glucose + maltopentaose  (cytosol)
   Genes: ECARS42123_RS05490

18. maltose-6-phosphate hydrolase, EC 3.2.1.122
   H2O + Maltose 6-phosphate → D-Glucose 6-phosphate + D-glucose  (cytosol)

19. alpha,alpha-trehalose-phosphate synthase (UDP-forming), EC 2.4.1.15
   D-Glucose 6-phosphate + UDPglucose → H+ + alpha,alpha-Trehalose 6-phosphate + UDP  (cytosol)
   Genes: ECARS42123_RS13005

20. trehalose-6-phosphate hydrolase, EC 3.2.1.93
   H2O + alpha,alpha-Trehalose 6-phosphate → D-Glucose 6-phosphate + D-glucose  (cytosol)
   Genes: ECARS42123_RS01315

21. trehalose-phosphatase, EC 3.1.3.12
   H2O + alpha,alpha-Trehalose 6-phosphate → phosphate + Trehalose  (cytosol)
   Genes: ECARS42123_RS13000

22. maltose trehalose isomerase, EC 5.4.99.16
   Trehalose ⇌ Maltose  (cytosol)
   Genes: WP_001346750.1 or ECARS42123_RS07890

23. Amylomaltase (maltotriose), EC 2.4.1.25
   Maltose + maltotriose → D-glucose + Maltotetraose  (cytosol)
   Genes: ECARS42123_RS05490

24. Alpha-Glucosidase, EC 3.2.1.20
   H2O + Maltose → 2 D-glucose  (cytosol)
   Genes: WP_000695512.1 or ECARS42123_RS20865

25. maltose O-acetyltransferase, EC 2.3.1.79
   Acetyl-CoA + Maltose ⇌ Acetyl-maltose + CoA  (cytosol)
   Genes: ECARS42123_RS20590 or WP_000102539.1

26. Alpha, Alpha-Trehalase, EC 3.2.1.28
   H2O + Trehalose → 2 D-glucose  (cytosol)
   Genes: (WP_000841747.1 or ECARS42123_RS16420 or WP_000934214.1) or ECARS42123_RS05000 or (WP_000945891.1 or ECARS42123_RS14325)

27. UDPglucose Pyrophosphohydrolase, EC 3.6.1.45, 3.6.1.8, 3.6.1.9
   H2O + UDPglucose → D-Glucose 1-phosphate + 2 H+ + UMP  (cytosol)
   Genes: ECARS42123_RS20490

Genes: ECARS42123_RS05490, WP_000871485.1, WP_001116587.1, ECARS42123_RS0123625, ECARS42123_RS03000, WP_000037562.1, ECARS42123_RS05485, WP_000081904.1, ECARS42123_RS05440, WP_000993461.1, ECARS42123_RS05435, WP_000695512.1, ECARS42123_RS20865, ECARS42123_RS20590, WP_000102539.1, ECARS42123_RS15320, WP_001346750.1, ECARS42123_RS07890, ECARS42123_RS18185, WP_001346417.1, ECARS42123_RS01315, ECARS42123_RS13000, ECARS42123_RS13005, WP_000841747.1, ECARS42123_RS16420, WP_000934214.1, ECARS42123_RS05000, WP_000945891.1, ECARS42123_RS14325, ECARS42123_RS20490